# alpha-Linolenic acid metabolism - Sphingomonas sp. LM7
KEGG pathway splm00592
Organism: Sphingomonas sp. LM7 (Prokaryotes > Bacteria > Alphaproteobacteria > Sphingomonas)
Genes are placed on KEGG's reference pathway by orthology. The organism may not use every step.
Class: Metabolism > Lipid metabolism

Reactions:
- 3-Oxo-OPC8-CoA => OPC6-CoA. OPC6-CoA + Acetyl-CoA <=> CoA + 3-Oxo-OPC8-CoA (R07891, EC 2.3.1.16). Catalysed by acetyl-CoA acyltransferase: BXU08_08850, BXU08_14595.
- 3-Oxo-OPC6-CoA => OPC4-CoA. OPC4-CoA + Acetyl-CoA <=> CoA + 3-Oxo-OPC6-CoA (R07895, EC 2.3.1.16). Catalysed by acetyl-CoA acyltransferase: BXU08_08850, BXU08_14595.
- 3-Oxo-OPC4-CoA => (+)-7-Isojasmonic acid CoA. (+)-7-Isojasmonic acid CoA + Acetyl-CoA <=> CoA + 3-Oxo-OPC4-CoA (R07899, EC 2.3.1.16). Catalysed by acetyl-CoA acyltransferase: BXU08_08850, BXU08_14595.
- Phosphatidylcholine => (9Z,12Z,15Z)-Octadecatrienoic acid. Phosphatidylcholine + H2O <=> 1-Acyl-sn-glycero-3-phosphocholine + (9Z,12Z,15Z)-Octadecatrienoic acid (R07859, EC 3.1.1.4). Catalysed by phospholipase A1/A2: BXU08_13280.
- Phosphatidylcholine => (9Z,12Z,15Z)-Octadecatrienoic acid. Phosphatidylcholine + H2O <=> 2-Acyl-sn-glycero-3-phosphocholine + (9Z,12Z,15Z)-Octadecatrienoic acid (R07860, EC 3.1.1.32). Catalysed by phospholipase A1/A2: BXU08_13280.
